One subsystem of GCA_003269275.1 (dienerlab/2026_strain_course), a genome-scale metabolic model of an organism or community that the file does not name: 3 reactions and 1 gene.

- CTP + L-Cysteine + 4-phosphopantothenate → PPi + 2 H+ + CMP + (R)-4'-Phosphopantothenoyl-L-cysteine in the cytosol. (R)-4'-Phosphopantothenate:L-cysteine ligase (EC 6.3.2.5), encoded by QLTS01000001_1_166. KEGG R04231; MetaNetX MNXR103119.
- H+ + (R)-4'-Phosphopantothenoyl-L-cysteine → CO2 + Phosphopantetheine in the cytosol. N-[(R)-4'-Phosphopantothenoyl]-L-cysteine carboxy-lyase (EC 4.1.1.36), encoded by QLTS01000001_1_166. KEGG R03269; MetaNetX MNXR103098.
- ATP + L-Cysteine + 4-phosphopantothenate → PPi + 2 H+ + AMP + (R)-4'-Phosphopantothenoyl-L-cysteine in the cytosol. (R)-4'-Phosphopantothenate:L-cysteine ligase (EC 6.3.2.5), encoded by QLTS01000001_1_166. KEGG R04230; MetaNetX MNXR103120.

Subsystem: coenzyme A biosynthesis I (prokaryotic)